One subsystem of Generated from the BioCyc Pathway/Genome Database Ruegeria pomeroyi DSS-3 (C-CoMP-STC/rpom-fba), a genome-scale metabolic model of an organism or community that the file does not name: 7 reactions and 5 genes.
The model file names no subsystems; reactions are grouped by the subsystem or pathway that their identifiers have in BiGG, VMH, KEGG or MetaCyc, so a group may be only a fragment of its pathway.

1. TETHYDPICSUCC-RXN, EC 2.3.1.117
   H2O + (S)-2,3,4,5-tetrahydrodipicolinate + succinyl-CoA -> N-succinyl-2-amino-6-ketopimelate + coenzyme A  (CCO-CYTOSOL)
   Genes: dapD

2. SUCCINYLDIAMINOPIMTRANS-RXN, EC 2.6.1.17
   L-glutamate + N-succinyl-2-amino-6-ketopimelate -> 2-oxoglutarate + N-succinyl-L,L-2,6-diaminopimelate  (CCO-CYTOSOL)

3. SUCCDIAMINOPIMDESUCC-RXN, EC 3.5.1.18
   H2O + N-succinyl-L,L-2,6-diaminopimelate -> L,L-diaminopimelate + succinate  (CCO-CYTOSOL)
   Genes: dapE

4. DIAMINOPIMEPIM-RXN, EC 5.1.1.7
   L,L-diaminopimelate -> meso-diaminopimelate  (CCO-CYTOSOL)
   Genes: dapF

5. DIAMINOPIMDECARB-RXN, EC 4.1.1.20
   meso-diaminopimelate + H+ -> L-lysine + CO2  (CCO-CYTOSOL)
   Genes: lysA

6. RXN-4821, EC 3.5.99.-
   H+ + (S)-2,3,4,5-tetrahydrodipicolinate + H2O <-> L-alpha-amino-epsilon-keto-pimelate  (CCO-CYTOSOL)

7. DIHYDRODIPICSYN-RXN, EC 4.3.3.7
   pyruvate + L-aspartate 4-semialdehyde -> (2S,4S)-4-hydroxy-2,3,4,5-tetrahydrodipicolinate + H2O + H+  (CCO-CYTOSOL)
   Genes: dapA

Subsystem: Lysine biosynthesis